S81_minglc_871_04-11-2021 (andreas-wagner-uzh/community-assembly-2022): Tryptophan metabolism
Organism: an organism or community that the file does not name
7 reactions.
The model file names no subsystems; reactions are grouped by the subsystem or pathway that their identifiers have in BiGG, VMH, KEGG or MetaCyc, so a group may be only a fragment of its pathway.

1. rxn12018
   NADPH + O2 + H+ + L-Cysteine + 3-Indoleacetaldoxime → 2 H2O + NADP + S-(Indolylmethylthiohydroximoyl)-L-cysteine  (cytosol)

2. 3-Hydroxyanthranilate:oxygen 3,4-oxidoreductase (decyclizing)
   O2 + 3-Hydroxyanthranilate → 2-Amino-3-carboxymuconate semialdehyde  (cytosol)

3. 2-Amino-3-carboxymuconate semialdehyde carboxy-lyase
   2-Amino-3-carboxymuconate semialdehyde → CO2 + 2-Aminomuconate semialdehyde  (cytosol)

4. N-Formylanthranilate amidohydrolase
   H2O + Formylanthranilate → for + anth  (cytosol)

5. N-Formyl-L-kynurenine amidohydrolase
   H2O + N-Formylkynurenine → for + L-Kynurenine  (cytosol)

6. L-Kynurenine hydrolase
   H2O + L-Kynurenine → L-Alanine + anth  (cytosol)

7. rxn01421
   H2O + NADH + H+ + o-Aminomuconate → NAD + NH3 + 2-Oxoadipate  (cytosol)